Path2Models BMID000000141703: Carbon fixation in photosynthetic organisms
Organism: Rickettsia prowazekii str. Katsinyian
8 reactions and 5 genes.
The model assigns no subsystems; reactions are grouped by the KEGG pathway of their KEGG reaction, so a group may be only a fragment of its pathway. Arrows are two-way because the pipeline did not curate directions.

1. L-Aspartate:2-oxoglutarate aminotransferase (MNXR32641_i), EC 2.6.1.1
   oxaloacetate + L-glutamate ⇌ 2-oxoglutarate + L-aspartate(1-)  (intracellular)
   Genes: M9Y_00430
   KEGG R00355

2. L-Alanine:2-oxoglutarate aminotransferase (MNXR32635_i), EC 2.6.1.2
   pyruvate + L-glutamate ⇌ 2-oxoglutarate + L-alanine zwitterion  (intracellular)
   Genes: M9Y_00430
   KEGG R00258

3. D-ribose-5-phosphate aldose-ketose-isomerase (MNXR55894_i), EC 5.3.1.20, 5.3.1.6
   D-ribulose 5-phosphate(2-) ⇌ D-ribose 5-phosphate  (intracellular)
   Genes: M9Y_01460
   KEGG R01056

4. (S)-malate:NADP+ oxidoreductase (MNXR3468_i), EC 1.1.1.299, 1.1.1.82
   H(+) + oxaloacetate + NADPH ⇌ NADP(+) + (S)-malate  (intracellular)
   Genes: M9Y_01835
   KEGG R00343

5. (S)-malate:NAD+ oxidoreductase (MNXR3464_i), EC 1.1.1.299, 1.1.1.37, 1.1.1.38
   H(+) + NADH(2-) + oxaloacetate ⇌ NAD(+) + (S)-malate  (intracellular)
   Genes: M9Y_01835
   KEGG R00342

6. (S)-Malate:NADP+ oxidoreductase(oxaloacetate-decarboxylating) (MNXR3471_i), EC 1.1.1.38, 1.1.1.39, 1.1.1.40, 4.1.1.3
   CO(2) + pyruvate + NADPH ⇌ NADP(+) + (S)-malate  (intracellular)
   Genes: M9Y_01820
   KEGG R00216

7. (S)-malate:NAD+ oxidoreductase (decarboxylating) (MNXR3470_i), EC 1.1.1.38, 1.1.1.39, 1.1.1.40, 4.1.1.3
   NAD(+) + (S)-malate ⇌ NADH(2-) + CO(2) + pyruvate  (intracellular)
   Genes: M9Y_01820
   KEGG R00214

8. ATP:pyruvate,phosphate phosphotransferase (MNXR4389_i), EC 2.7.9.1
   pyruvate + ATP + phosphate ⇌ H(+) + diphosphate(3-) + AMP + phosphoenolpyruvate  (intracellular)
   Genes: M9Y_02385
   KEGG R00206